Purine synthesis in Escherichia coli 180200
Subsystem of AGORA2 Escherichia coli 180200, a genome-scale metabolic model of Escherichia coli 180200, version 2.01. It holds 13 reactions and 13 genes.

reaction | equation | compartment | EC | gene rule | PMID
adenylsuccinate lyase | N6-(1,2-Dicarboxyethyl)-AMP <-> AMP + Fumarate | cytosol | 4.3.2.2 | (WP_001390129.1 or EC180200_RS08255) or (WP_001390129.1 or EC180200_RS08255) | -
adenylosuccinate lyase | (S)-2-[5-Amino-1-(5-phospho-D-ribosyl)imidazole-4-carboxamido]succinate <-> 5-Amino-1-(5-Phospho-D-ribosyl)imidazole-4-carboxamide + Fumarate | cytosol | 4.3.2.2 | (WP_001390129.1 or EC180200_RS08255) or (EC180200_RS08255 or WP_001390129.1) | -
Phosphoribosylaminoimidazolecarboxamide Formyltransferase | 10-Formyltetrahydrofolate + 5-Amino-1-(5-Phospho-D-ribosyl)imidazole-4-carboxamide <-> 5-Formamido-1-(5-phospho-D-ribosyl)imidazole-4-carboxamide + 5,6,7,8-Tetrahydrofolate | cytosol | 2.1.2.3 | 1116104.3.4480_12.peg | -
IMP Cyclohydrolase | Water + IMP <-> 5-Formamido-1-(5-phospho-D-ribosyl)imidazole-4-carboxamide | cytosol | 2.1.2.3, 3.5.4.10 | 1116104.3.4480_12.peg | -
Glutamine Phosphoribosyldiphosphate Amidotransferase | L-glutamine + Water + 5-Phospho-alpha-D-ribose 1-diphosphate -> L-glutamate + Diphosphate + 5-Phospho-beta-D-ribosylamine | cytosol | 2.4.2.14 | 1116104.3.2682.peg | -
phosphoribosylglycinamide synthetase | ATP + Glycine + 5-Phospho-beta-D-ribosylamine -> ADP + N1-(5-Phospho-D-ribosyl)glycinamide + proton + hydrogenphosphate | cytosol | 6.3.4.13 | 1116104.3.4479.peg | -
phosphoribosylglycinamide formyltransferase, irreversible | 10-Formyltetrahydrofolate + N1-(5-Phospho-D-ribosyl)glycinamide -> N2-Formyl-N1-(5-phospho-D-ribosyl)glycinamide + proton + 5,6,7,8-Tetrahydrofolate | cytosol | 2.1.2.2 | 1116104.3.2242_4.peg or 1116104.3.2873_3.peg | -
Phosphoribosylformylglycinamidine Synthase | ATP + N2-Formyl-N1-(5-phospho-D-ribosyl)glycinamide + L-glutamine + Water -> ADP + 2-(Formamido)-N1-(5-phospho-D-ribosyl)acetamidine + L-glutamate + proton + hydrogenphosphate | cytosol | 6.3.5.3 | 1116104.3.2934_5_6.peg or 1116104.3.2934_5_6.peg | -
phosphoribosylaminoimidazole synthase | ATP + 2-(Formamido)-N1-(5-phospho-D-ribosyl)acetamidine -> ADP + 5-amino-1-(5-phospho-D-ribosyl)imidazole + 2 proton + hydrogenphosphate | cytosol | 6.3.3.1 | 1116104.3.2872_8.peg | -
Phosphoribosylaminoimidazole carboxylase | 5-amino-1-(5-phospho-D-ribosyl)imidazole + ATP + Bicarbonate -> 5-amino-1-(5-phospho-D-ribosyl)imidazole-4-carboxylate + ADP + proton + hydrogenphosphate | cytosol | 4.1.1.21 | 1116104.3.817_9.peg | -
phosphoribosylaminoimidazolesuccinocarboxamide synthase | 5-amino-1-(5-phospho-D-ribosyl)imidazole-4-carboxylate + L-aspartate + ATP -> (S)-2-[5-Amino-1-(5-phospho-D-ribosyl)imidazole-4-carboxamido]succinate + ADP + proton + hydrogenphosphate | cytosol | 6.3.2.6 | 1116104.3.2846_10.peg | -
GAR transformylase-T | ATP + Formate + N1-(5-Phospho-D-ribosyl)glycinamide -> ADP + N2-Formyl-N1-(5-phospho-D-ribosyl)glycinamide + proton + hydrogenphosphate | cytosol | 2.1.2.- | EC180200_RS11915 | -
Insosine Kinase | ATP + Inosine -> ADP + proton + IMP | cytosol | 2.7.1.73 | EC180200_RS04270 | -